Glutamate metabolism in Vibrio fluvialis PG41
Subsystem of AGORA 1.03 Vibrio fluvialis PG41, a genome-scale metabolic model of Vibrio fluvialis PG41. It holds 10 reactions and 15 genes.

1. glutamate racemase (GLUR), EC 5.1.1.3
   D-Glutamate <-> L-glutamate(1-)  (cytosol)
   Genes: ((g.210314.CDS.4570)) or ((g.210314.CDS.4842))

2. 4-aminobutyrate transaminase (ABTAr)
   4-Aminobutanoate + 2-Oxoglutarate <-> L-glutamate(1-) + Succinic semialdehyde  (cytosol)
   Genes: g.210314.CDS.3274 or g.210314.CDS.660

3. L-Alanine Transaminase (ALATA_L), EC 2.6.1.2
   2-Oxoglutarate + L-alanine <-> L-glutamate(1-) + pyruvate  (cytosol)

4. Glutamine Synthetase (GLNS), EC 6.3.1.2
   ATP + L-glutamate(1-) + Ammonium -> ADP + L-glutamine + H+ + phosphate  (cytosol)
   Genes: g.210314.CDS.1837

5. glutaminase (GLUN), EC 1.4.1.13, 1.4.7.1, 3.5.1.2
   L-glutamine + H2O -> L-glutamate(1-) + Ammonium  (cytosol)
   Genes: g.210314.CDS.3820

6. Glutamate Decarboxylase (GLUDC), EC 4.1.1.15
   L-glutamate(1-) + H+ -> 4-Aminobutanoate + CO2  (cytosol)
   Genes: ((g.210314.CDS.795)) or ((g.210314.CDS.871))

7. glutamate dehydrogenase (NAD) (GLUDxi), EC 1.4.1.2, 1.4.1.3, 1.4.1.4
   L-glutamate(1-) + H2O + NAD+ -> 2-Oxoglutarate + H+ + NADH + Ammonium  (cytosol)
   Genes: g.210314.CDS.3555

8. L-Glutamate:NADP+ oxidoreductase (transaminating) (GLUOX)
   2 L-glutamate(1-) + NADP+ <-> 2-Oxoglutarate + L-glutamine + H+ + NADPH  (cytosol)
   Genes: (g.210314.CDS.2880 or g.210314.CDS.2137 or g.210314.CDS.2646) and (g.210314.CDS.2746 or g.210314.CDS.2493)

9. 1-pyrroline-5-carboxylate dehydrogenase (P5CD), EC 1.2.1.88, 1.5.1.12
   1-Pyrroline-5-carboxylate + 2 H2O + NAD+ -> L-glutamate(1-) + H+ + NADH  (cytosol)
   Genes: g.210314.CDS.1622

10. 1-pyrroline-5-carboxylate dehydrogenase (PUTA3), EC 1.2.1.88, 1.5.1.12
   L-Glutamate 5-semialdehyde + H2O + NAD+ -> L-glutamate(1-) + 2 H+ + NADH  (cytosol)
   Genes: g.210314.CDS.1622

Genes: g.210314.CDS.3274, g.210314.CDS.660, g.210314.CDS.1837, g.210314.CDS.795, g.210314.CDS.871, g.210314.CDS.3555, g.210314.CDS.3820, g.210314.CDS.2880, g.210314.CDS.2137, g.210314.CDS.2646, g.210314.CDS.2746, g.210314.CDS.2493, g.210314.CDS.4570, g.210314.CDS.4842, g.210314.CDS.1622